Alanine, aspartate and glutamate metabolism - Francisella tularensis subsp. tularensis FSC198
KEGG pathway ftf00250
Organism: Francisella tularensis subsp. tularensis FSC198 (Prokaryotes > Bacteria > other Gammaproteobacteria > Francisella)
Derived from the reference map by orthology, which does not show that the pathway is active here.
Class: Metabolism > Amino acid metabolism

## Reactions
* L-Glutamate => 4-Aminobutanoate. L-Glutamate <=> 4-Aminobutanoate + CO2 (R00261, EC 4.1.1.15). Catalysed by glutamate decarboxylase: gad (FTF1722c).
* L-Glutamate <=> Ammonia + 2-Oxoglutarate. L-Glutamate + NADP+ + H2O <=> 2-Oxoglutarate + Ammonia + NADPH + H+ (R00248, EC 1.4.1.4). Catalysed by glutamate dehydrogenase (NADP+): gdh (FTF0380c).
* L-Glutamate => L-Glutamine. ATP + L-Glutamate + Ammonia <=> ADP + Orthophosphate + L-Glutamine (R00253, EC 6.3.1.2). Catalysed by glutamine synthetase: glnA (FTF0196c).
* L-Glutamine => Ammonia + L-Glutamate. L-Glutamine + H2O <=> L-Glutamate + Ammonia (R00256, EC 3.5.1.2, 6.3.5.5). Catalysed by glutaminase: FTF0195c; carbamoyl-phosphate synthase large subunit: carB (FTF1664); carbamoyl-phosphate synthase small subunit: carA (FTF1663).
* L-Glutamine => Carbamoyl phosphate. 2 ATP + L-Glutamine + HCO3- + H2O <=> 2 ADP + Orthophosphate + L-Glutamate + Carbamoyl phosphate (R00575, EC 6.3.5.5). Catalysed by carbamoyl-phosphate synthase large subunit: carB; carbamoyl-phosphate synthase small subunit: carA.
* 2-Oxoglutaramate => 2-Oxoglutarate. 2-Oxoglutaramate + H2O <=> 2-Oxoglutarate + Ammonia (R00269, EC 3.5.1.3). Catalysed by omega-amidase: FTF1417.
* L-Glutamine => D-Glucosamine 6-phosphate. L-Glutamine + D-Fructose 6-phosphate <=> L-Glutamate + D-Glucosamine 6-phosphate (R00768, EC 2.6.1.16). Catalysed by glutamine---fructose-6-phosphate transaminase (isomerizing): glmS (FTF0388), FTF0599.
* L-Glutamine => 5-Phosphoribosylamine. 5-Phosphoribosylamine + Diphosphate + L-Glutamate <=> L-Glutamine + 5-Phospho-alpha-D-ribose 1-diphosphate + H2O (R01072, EC 2.4.2.14). Catalysed by amidophosphoribosyltransferase: purF (FTF1721c).
* (S)-1-Pyrroline-5-carboxylate <=> L-Glutamate. (S)-1-Pyrroline-5-carboxylate + NAD+ + 2 H2O <=> L-Glutamate + NADH + H+ (R00707, EC 1.2.1.88). Catalysed by RHH-type transcriptional regulator, proline utilization regulon repressor / proline dehydrogenase / delta 1-pyrroline-5-carboxylate dehydrogenase: putA (FTF1150c).
* (S)-1-Pyrroline-5-carboxylate <=> L-Glutamate. (S)-1-Pyrroline-5-carboxylate + NADP+ + 2 H2O <=> L-Glutamate + NADPH + H+ (R00708, EC 1.2.1.88). Catalysed by RHH-type transcriptional regulator, proline utilization regulon repressor / proline dehydrogenase / delta 1-pyrroline-5-carboxylate dehydrogenase: putA.
* 2-Oxosuccinamate => Oxaloacetate. 2-Oxosuccinamate + H2O <=> Oxaloacetate + Ammonia (R00348, EC 3.5.1.3). Catalysed by omega-amidase: FTF1417.
* L-Aspartate <=> Oxaloacetate. L-Aspartate + 2-Oxoglutarate <=> Oxaloacetate + L-Glutamate (R00355, EC 2.6.1.1). Catalysed by aspartate aminotransferase: aspC2 (FTF1165c), aspC1 (FTF0884c).
* L-Aspartate => Oxaloacetate. L-Aspartate + H2O + Oxygen <=> Oxaloacetate + Ammonia + Hydrogen peroxide (R00357, EC 1.4.3.16). Catalysed by L-aspartate oxidase: nadB (FTF1467c).
* L-Asparagine => L-Aspartate. L-Asparagine + H2O <=> L-Aspartate + Ammonia (R00485, EC 3.5.1.1). Catalysed by L-asparaginase: ansB (FTF0464), ansA (FTF0591); L-asparaginase / beta-aspartyl-peptidase: ans (FTF0803).
* L-Aspartate <=> L-Asparagine. ATP + L-Aspartate + L-Glutamine + H2O <=> AMP + Diphosphate + L-Asparagine + L-Glutamate (R00578, EC 6.3.5.4). Catalysed by asparagine synthase (glutamine-hydrolysing): wbtH (FTF1456c).
* L-Aspartate => N6-(1,2-Dicarboxyethyl)-AMP. GTP + IMP + L-Aspartate <=> GDP + Orthophosphate + N6-(1,2-Dicarboxyethyl)-AMP (R01135, EC 6.3.4.4). Catalysed by adenylosuccinate synthase: purA (FTF0204).
* N6-(1,2-Dicarboxyethyl)-AMP => Fumarate. N6-(1,2-Dicarboxyethyl)-AMP <=> Fumarate + AMP (R01083, EC 4.3.2.2). Catalysed by adenylosuccinate lyase: purB (FTF0015).
* L-Aspartate => N-Carbamoyl-L-aspartate. Carbamoyl phosphate + L-Aspartate <=> Orthophosphate + N-Carbamoyl-L-aspartate (R01397, EC 2.1.3.2). Catalysed by aspartate carbamoyltransferase catalytic subunit: pyrB (FTF1665).

## Compounds on the reference map, across all species
Ammonia; Pyruvate; L-Glutamate; 2-Oxoglutarate; Oxaloacetate; L-Alanine; Succinate; L-Aspartate; L-Glutamine; Fumarate; L-Asparagine; Citrate; Carbamoyl phosphate; Succinate semialdehyde; 4-Aminobutanoate; D-Glucosamine 6-phosphate; D-Aspartate; N-Carbamoyl-L-aspartate; 2-Oxoglutaramate; N-Acetyl-L-aspartate; 2-Oxosuccinamate; 5-Phosphoribosylamine; N-(L-Arginino)succinate; N6-(1,2-Dicarboxyethyl)-AMP; (S)-1-Pyrroline-5-carboxylate; N-Acetylaspartylglutamate; beta-Citryl-L-glutamate; N-Acetylaspartylglutamylglutamate

## Related pathways
* Glycolysis / Gluconeogenesis; Citrate cycle (TCA cycle); Arginine biosynthesis; Purine metabolism; Pyrimidine metabolism; Glycine, serine and threonine metabolism; Monobactam biosynthesis; Lysine biosynthesis; Arginine and proline metabolism; beta-Alanine metabolism; Cyanoamino acid metabolism; D-Amino acid metabolism; Glutathione metabolism; Amino sugar and nucleotide sugar metabolism; Pyruvate metabolism; Glyoxylate and dicarboxylate metabolism; Butanoate metabolism; C5-Branched dibasic acid metabolism; Nicotinate and nicotinamide metabolism; Pantothenate and CoA biosynthesis; Porphyrin metabolism; Nitrogen metabolism
